One subsystem of halo_metacycmodel_50 (Halo-GEM), a genome-scale metabolic model of an organism that the file does not name: 12 reactions and 11 genes.

reaction | equation | compartment | EC | gene rule | PMID
precorrin-6B (C15) methyltransferase | precorrin-6B + H+ + S-Adenosyl-L-methionine → S-adenosyl-L-homocysteine + CO2 + precorrin-7 | system | - | g3465 | 23042036
precorrin-7 (C5) methyltransferase | precorrin-7 + S-Adenosyl-L-methionine → S-adenosyl-L-homocysteine + precorrin-8x + 2 H+ | system | - | g3465 | 23042036
precorrin-8x methylmutase | precorrin-8x + H+ ⇌ hydrogenobyrinate | system | 5.4.99.61 | g3461 | -
hydrogenobyrinate a,c-diamide synthase | 2 ATP + hydrogenobyrinate + 2 L-glutamine + 2 H2O → 2 ADP + hydrogenobyrinate a,c-diamide + 2 L-glutamate + 2 H+ + 2 phosphate | system | 6.3.5.9 | g3457 | -
cobaltochelatase | ATP + Co2+ + hydrogenobyrinate a,c-diamide + H2O → ADP + cob(II)yrinate a,c-diamide + 3 H+ + phosphate | system | 6.6.1.2 | g3459 | -
precorrin-3B (C17)-methyltransferase | precorrin-3B + S-Adenosyl-L-methionine → S-adenosyl-L-homocysteine + precorrin-4 + 2 H+ | system | 2.1.1.131 | g3463 | -
precorrin-4 (C11)-methyltransferase | precorrin-4 + S-Adenosyl-L-methionine → S-adenosyl-L-homocysteine + precorrin-5 + H+ | system | 2.1.1.133 | g3467 | -
precorrin-5 (C1)-methyltransferase | precorrin-5 + S-Adenosyl-L-methionine + H2O → acetate + S-adenosyl-L-homocysteine + precorrin-6A + 2 H+ | system | 2.1.1.152 | g3468 | -
precorrin-6A reductase | precorrin-6B + NADP+ ⇌ precorrin-6A + NADPH + H+ | system | 1.3.1.54 | g3464 | -
uroporphyrinogen-III C-methyltransferase;uroporphyrin-III (C2)-methyltransferase;S-adenosyl-L-methionine:uroporphyrinogen-III C-methyltransferase;uroporphyrinogen-III (C2)-methyltransferase | S-Adenosyl-L-methionine + uroporphyrinogen-III → S-adenosyl-L-homocysteine + precorrin-1 + H+ | system | - | g2847 or g3651 | -
uroporphyrinogen-III (C7)-methyltransferase;uroporphyrin-III (C7)-methyltransferase;precorrin-1 C-methyltransferase;S-adenosyl-L-methionine:precorrin-1 C-methyltransferase | precorrin-1 + S-Adenosyl-L-methionine → S-adenosyl-L-homocysteine + precorrin-2 | system | - | g2847 or g3651 | -
precorrin-2 (C20)-methyltransferase | precorrin-2 + S-Adenosyl-L-methionine → S-adenosyl-L-homocysteine + precorrin-3A + H+ | system | 2.1.1.130 | g3462 | -

Genes: g3465, g3461, g2847, g3651, g3467, g3463, g3462, g3464, g3459, g3457, g3468

Subsystem: cob(II)yrinate a,c-diamide biosynthesis II (late cobalt incorporation)